inosine-5'-phosphate biosynthesis II in an organism or community that the file does not name
Subsystem of Core_model_1_0_0_alpha (Subasree514/Flux_Simulations), a genome-scale metabolic model of an organism or community that the file does not name. It holds 5 reactions.

- 5-PHOSPHORIBOSYL-5-AMINOIMIDAZOLE + CARBON-DIOXIDE => PHOSPHORIBOSYL-CARBOXY-AMINOIMIDAZOLE + 2 H+ in the plastid. AIRCARBOXY-RXN:Phosphoribosylaminoimidazole carboxylase (EC 4.1.1.21), no gene assigned.
- PHOSPHORIBOSYL-CARBOXY-AMINOIMIDAZOLE + L-ASPARTATE + ATP => H+ + Pi + ADP + P-RIBOSYL-4-SUCCCARB-AMINOIMIDAZOLE in the plastid. SAICARSYN-RXN:Phosphoribosylaminoimidazole-succinocarboxamide synthetase (EC 6.3.2.6), no gene assigned.
- P-RIBOSYL-4-SUCCCARB-AMINOIMIDAZOLE => Fumarate + AICAR in the plastid. AICARSYN-RXN:Adenylosuccinate lyase (EC 4.3.2.2), no gene assigned.
- AICAR + 10-FORMYL-THF => Tetrahydrofolate + PHOSPHORIBOSYL-FORMAMIDO-CARBOXAMIDE in the plastid. AICARTRANSFORM-RXN:Phosphoribosylaminoimidazolecarboxamide formyltransferase (EC 2.1.2.3), no gene assigned.
- PHOSPHORIBOSYL-FORMAMIDO-CARBOXAMIDE => H2O + IMP in the plastid. IMPCYCLOHYDROLASE-RXN:NIL (EC 3.5.4.10), no gene assigned.